1263048.0 (lanl/friendlyNets): Arginine and proline metabolism
Organism: Bacteroides intestinalis CAG:315
15 reactions and 8 genes.
The model file names no subsystems; reactions are grouped by the subsystem or pathway that their identifiers have in BiGG, VMH, KEGG or MetaCyc, so a group may be only a fragment of its pathway.

1. carbamoyl-phosphate:N2-succinyl-L-ornithine carbamoyltransferase (rxn14372_c0), EC 2.1.3.11
   Carbamoylphosphate + N2-Succinyl-L-ornithine + H+ → N-Succinyl-L-citrulline + Phosphate  (cytosol)
   Genes: CDD97305.1

2. Proline dehydrogenase (rxn09188_c0), EC 1.5.99.8
   FAD + L-Proline ⇌ 1-Pyrroline-5-carboxylate + FADH2  (cytosol)
   Genes: CDD93166.1

3. L-Proline:NADP+ 5-oxidoreductase (rxn00931_c0), EC 1.5.1.2
   NADP + L-Proline ⇌ NADPH + 2 H+ + 1-Pyrroline-5-carboxylate  (cytosol)
   Genes: CDD97396.1

4. L-Proline:NAD+ 5-oxidoreductase (rxn00929_c0), EC 1.5.1.2
   NAD + L-Proline ⇌ NADH + 2 H+ + 1-Pyrroline-5-carboxylate  (cytosol)
   Genes: CDD97396.1

5. L-arginine carboxy-lyase (agmatine-forming) (rxn00405_c0), EC 4.1.1.19
   L-Arginine + H+ → Agmatine + CO2  (cytosol)
   Genes: CDD92253.1

6. N-acetyl-L-glutamate-5-semialdehyde:NADP+ 5-oxidoreductase (phosphrylating) (rxn02465_c0), EC 1.2.1.38
   n-acetylglutamyl-phosphate + NADPH + H+ → 2-Acetamido-5-oxopentanoate + NADP + Phosphate  (cytosol)
   Genes: CDD97401.1

7. ATP:L-glutamate 5-phosphotransferase (rxn00179_c0), EC 2.7.2.11
   L-Glutamate + ATP → L-Glutamyl 5-phosphate + ADP  (cytosol)
   Genes: CDD97361.1

8. L-glutamate-5-semialdehyde:NADP+ 5-oxidoreductase (phosphorylating) (rxn02373_c0), EC 1.2.1.41
   NADPH + H+ + L-Glutamyl 5-phosphate → L-Glutamate5-semialdehyde + NADP + Phosphate  (cytosol)
   Genes: CDD97307.1

9. L-Glutamate 5-semialdehyde:NAD+ oxidoreductase (rxn00183_c0), EC 1.2.1.88, 1.5.1.12
   H2O + NAD + L-Glutamate5-semialdehyde → NADH + L-Glutamate + 2 H+  (cytosol)
   Genes: CDD93166.1

10. L-Ornithine:2-oxo-acid aminotransferase (rxn00467_c0), EC 2.6.1.13
   L-Glutamate + L-Glutamate5-semialdehyde → 2-Oxoglutarate + Ornithine  (cytosol)

11. L-ornithine carboxy-lyase (putrescine-forming) (rxn00470_c0), EC 4.1.1.17
   Ornithine + H+ → CO2 + Putrescine  (cytosol)

12. carboxyspermidine:NADP+ oxidoreductase (rxn15947_c0), EC 1.5.1.-, 1.5.1.43
   Putrescine + NADPH + H+ + L-Aspartate4-semialdehyde ⇌ (2S)-2-amino-5-[(3-aminopropyl)amino]pentanoate + H2O + NADP  (cytosol)
   Genes: CDD97860.1

13. carboxyspermidine carboxy-lyase (spermidine-forming) (rxn15949_c0), EC 4.1.1.-, 4.1.1.96
   H+ + (2S)-2-amino-5-[(3-aminopropyl)amino]pentanoate → CO2 + Spermidine  (cytosol)

14. Carbamoyl-phosphate:L-ornithine carbamoyltransferase (rxn01019_c0), EC 2.1.3.3
   Ornithine + Carbamoylphosphate → Phosphate + H+ + Citrulline  (cytosol)

15. L-glutamate 5-semialdehyde dehydratase (spontaneous) (rxn02374_c0)
   L-Glutamate5-semialdehyde → H2O + H+ + 1-Pyrroline-5-carboxylate  (cytosol)

Genes: CDD97361.1, CDD97305.1, CDD93166.1, CDD92253.1, CDD97396.1, CDD97307.1, CDD97401.1, CDD97860.1